One subsystem of 17522 (SBRG/Pseudomonas_putida_GEMs), a genome-scale metabolic model of an organism or community that the file does not name: 72 reactions and 68 genes.
The model file names no subsystems; reactions are grouped by the subsystem or pathway that their identifiers have in BiGG, VMH, KEGG or MetaCyc, so a group may be only a fragment of its pathway.

1. aerobactin reductase
   2 Aerobactin + FADH2 => 2 Aerobactin minus Fe3 + FAD + 2 Fe2+ + 2 H+  (cytosol)

2. aerobactin secretion to periplasm
   Aerobactin minus Fe3 [cytosol] + H+ [compartment p] => Aerobactin minus Fe3 [compartment p] + H+ [cytosol]

3. iron Fe2 transport out via proton antiport periplasm
   Fe2+ [cytosol] + H+ [compartment p] => Fe2+ [compartment p] + H+ [cytosol]
   Genes: PP_4774

4. ferroxidase, EC 1.16.3.1
   4 Fe2+ + 4 H+ + O2 => 4 Iron (Fe3+) + 2 H2O  (compartment p)
   Genes: PP_1082

5. iron III transport via ABC system periplasm to cytoplasm, EC 3.6.3.30
   ATP [cytosol] + Iron (Fe3+) [compartment p] + H2O [cytosol] => ADP [cytosol] + Iron (Fe3+) [cytosol] + H+ [cytosol] + Phosphate [cytosol]
   Genes: (PP_4881 and PP_4882 and PP_1078) or (PP_5196 and PP_5195 and PP_1078)

6. aerobactin reductase
   2 Aerobactin + Reduced FMN => 2 Aerobactin minus Fe3 + 2 Fe2+ + FMN + 2 H+  (cytosol)

7. aerobactin Fe loading reaction spontaneous
   Aerobactin minus Fe3 + Iron (Fe3+) => Aerobactin  (extracellular space)
   Genes: PP_s0001

8. calcium sodium antiporter 11
   Calcium [cytosol] + Sodium [compartment p] <=> Calcium [compartment p] + Sodium [cytosol]
   Genes: PP_0928

9. chloride transport out via proton antiport 21 periplasm
   2 Chloride [compartment p] + H+ [cytosol] => 2 Chloride [cytosol] + H+ [compartment p]
   Genes: PP_3959

10. FMNH2 dependent monooxygenase, EC 1.14.14.5
   Reduced FMN + Isethionic acid + O2 => FMN + Glycolaldehyde + H2O + H+ + Sulfite  (cytosol)
   Genes: PP_0238

11. FMNH2 dependent monooxygenase methanesulfonate, EC 1.14.14.34, 1.14.14.5, 1.14.14.
   Reduced FMN + Methanesulfonate + O2 => Formaldehyde + FMN + H2O + H+ + Sulfite  (cytosol)
   Genes: PP_0238

12. FMNH2 dependent monooxygenase ethanesulfonate
   Ethanesulfonate + Reduced FMN + O2 => Acetaldehyde + FMN + H2O + H+ + Sulfite  (cytosol)
   Genes: PP_0238

13. FMNH2 dependent monooxygenase butanesulfonate, EC 1.14.14.5
   Butanesulfonate + Reduced FMN + O2 => Butanal + FMN + H2O + H+ + Sulfite  (cytosol)
   Genes: PP_0238

14. FMNH2 dependent monooxygenase sulfoacetate
   Reduced FMN + O2 + Sulfoacetate => FMN + Glyoxylate + H2O + H+ + Sulfite  (cytosol)
   Genes: PP_0238

15. iron transport from ferric dicitrate via ABC system periplasm
   ATP [cytosol] + Fe(III)dicitrate [compartment p] + H2O [cytosol] => ADP [cytosol] + 2 Citrate [cytosol] + Iron (Fe3+) [cytosol] + H+ [cytosol] + Phosphate [cytosol]
   Genes: PP_2417 and PP_2416 and PP_2418

16. ferrichrome transport via ABC system periplasm, EC 3.6.3.34
   ATP [cytosol] + Ferrichrome [compartment p] + H2O [cytosol] => ADP [cytosol] + Ferrichrome [cytosol] + H+ [cytosol] + Phosphate [cytosol]
   Genes: PP_2417 and PP_2416 and PP_2418

17. Ferrichrome reductase
   FADH2 + 2 Ferrichrome => FAD + 2 Fe2+ + 2 Ferrichrome minus Fe(III) + 2 H+  (cytosol)

18. ferrichrome minus Fe secretion to periplasm
   Ferrichrome minus Fe(III) [cytosol] + H+ [compartment p] => Ferrichrome minus Fe(III) [compartment p] + H+ [cytosol]

19. ferrichrome minus Fe secretion to extracellular
   Ferrichrome minus Fe(III) [compartment p] + H+ [compartment p] => Ferrichrome minus Fe(III) [extracellular space] + H+ [cytosol]

20. ferrichrome Fe III loading reaction spontaneous
   Iron (Fe3+) + Ferrichrome minus Fe(III) => Ferrichrome  (extracellular space)
   Genes: PP_s0001

21. Ferrichrome reductase
   2 Ferrichrome + Reduced FMN => 2 Fe2+ + 2 Ferrichrome minus Fe(III) + FMN + 2 H+  (cytosol)

22. Fe enterobactin transport via ABC system periplasm, EC 3.6.3.34
   ATP [cytosol] + Fe-enterobactin [compartment p] + H2O [cytosol] => ADP [cytosol] + Fe-enterobactin [cytosol] + H+ [cytosol] + Phosphate [cytosol]

23. Fe enterobactin reduction Fe III unloading
   FADH2 + 2 Fe-enterobactin => 2 Enterochelin + FAD + 2 Fe2+ + 2 H+  (cytosol)

24. Fe enterobactin reduction Fe III unloading
   2 Fe-enterobactin + Reduced FMN => 2 Enterochelin + 2 Fe2+ + FMN + 2 H+  (cytosol)

25. enterochelin transport secretion periplasm
   Enterochelin [compartment p] + H+ [compartment p] => Enterochelin [extracellular space] + H+ [cytosol]

26. enterobactin Fe III binding spontaneous
   Enterochelin + Iron (Fe3+) => Fe-enterobactin  (extracellular space)
   Genes: PP_s0001

27. ferroxamine transport via ABC system periplasm
   ATP [cytosol] + Generic ferrioxamine-Fe-III [compartment p] + H2O [cytosol] => ADP [cytosol] + Generic ferrioxamine-Fe-III [cytosol] + H+ [cytosol] + Phosphate [cytosol]
   Genes: PP_2417 and PP_2416 and PP_2418

28. ferroxamine reductase
   FADH2 + 2 Generic ferrioxamine-Fe-III => FAD + 2 Fe2+ + 2 Ferroxamine minus Fe(3) + 2 H+  (cytosol)

29. ferroxamine minus Fe3 secretion to periplasm
   Ferroxamine minus Fe(3) [cytosol] + H+ [compartment p] => Ferroxamine minus Fe(3) [compartment p] + H+ [cytosol]

30. ferroxamine minus Fe3 secretion to extracellular
   Ferroxamine minus Fe(3) [compartment p] + H+ [compartment p] => Ferroxamine minus Fe(3) [extracellular space] + H+ [cytosol]

31. ferroxamine Fe3 loading reaction spontaneous
   Iron (Fe3+) + Ferroxamine minus Fe(3) => Generic ferrioxamine-Fe-III  (extracellular space)
   Genes: PP_s0001

32. ferroxamine reductase
   2 Generic ferrioxamine-Fe-III + Reduced FMN => 2 Fe2+ + 2 Ferroxamine minus Fe(3) + FMN + 2 H+  (cytosol)

33. Hydrogen sulfide oxidation
   Hydrogen sulfide + 2 O2 => 2 H+ + Sulfate  (cytosol)
   Genes: PP_s0001

34. mercury Hg2 transport out via proton antiport periplasm
   H+ [compartment p] + Mercury charged 2 [cytosol] => H+ [cytosol] + Mercury charged 2 [compartment p]
   Genes: PP_4774

35. magnesium 2 transport in via diffusion
   Magnesium [compartment p] => Magnesium [cytosol]
   Genes: PP_4471 or PP_1843

36. molybdate transport via ABC system periplasm, EC 3.6.3.29
   ATP [cytosol] + H2O [cytosol] + Molybdate [compartment p] => ADP [cytosol] + H+ [cytosol] + Molybdate [cytosol] + Phosphate [cytosol]
   Genes: PP_3828 and PP_3829 and PP_3830

37. sodium proton antiporter HNA is 15 periplasm
   3 H+ [compartment p] + 2 Sodium [cytosol] => 3 H+ [cytosol] + 2 Sodium [compartment p]
   Genes: PP_4031

38. sodium proton antiporter HNA is 2 periplasm
   2 H+ [compartment p] + Sodium [cytosol] => 2 H+ [cytosol] + Sodium [compartment p]
   Genes: PP_1132

39. sodium transport out via proton antiport cytoplasm to periplasm
   H+ [compartment p] + Sodium [cytosol] => H+ [cytosol] + Sodium [compartment p]
   Genes: PP_2230 and PP_2229 and PP_2228 and PP_2227 and PP_2226 and PP_2225

40. ammonia reversible transport periplasm
   Ammonium [compartment p] <=> Ammonium [cytosol]
   Genes: PP_5233 or PP_2106

41. nitrite transport in via proton symport reversible periplasm
   H+ [compartment p] + Nitrite [compartment p] <=> H+ [cytosol] + Nitrite [cytosol]
   Genes: yfdC [PP_1156] or PP_2092

42. NO transport diffusion
   Nitric oxide [compartment p] <=> Nitric oxide [cytosol]

43. o2 transport via diffusion periplasm
   O2 [compartment p] <=> O2 [cytosol]
   Genes: PP_s0001

44. phosphate reversible transport via symport periplasm
   H+ [compartment p] + Phosphate [compartment p] <=> H+ [cytosol] + Phosphate [cytosol]
   Genes: PP_1373 or PP_4103

45. phosphate transport via ABC system uptake periplasm, EC 3.6.3.27
   ATP [cytosol] + H2O [cytosol] + Phosphate [compartment p] => ADP [cytosol] + H+ [cytosol] + 2 Phosphate [cytosol]
   Genes: PP_5327 and PP_5326 and PP_5328 and PP_5329

46. selenatenate transport via ABC system periplasm
   ATP [cytosol] + H2O [cytosol] + Selenate [compartment p] => ADP [cytosol] + H+ [cytosol] + Phosphate [cytosol] + Selenate [cytosol]
   Genes: (PP_0233 and PP_0232 and PP_0231) or (PP_0237 and PP_0240 and PP_0239) or (PP_5168 and PP_5171 and PP_5170 and PP_4305) or (PP_5168 and PP_5171 and PP_5170 and PP_5169)

47. SO2 transport via diffusion periplasm
   Sulfur dioxide [compartment p] <=> Sulfur dioxide [cytosol]
   Genes: PP_s0001

48. sulfate transport in via proton symport periplasm to cytoplasm
   H+ [compartment p] + Sulfate [compartment p] => H+ [cytosol] + Sulfate [cytosol]
   Genes: PP_0718

49. sulfate transport via ABC system periplasm, EC 3.6.3.25
   ATP [cytosol] + H2O [cytosol] + Sulfate [compartment p] => ADP [cytosol] + H+ [cytosol] + Phosphate [cytosol] + Sulfate [cytosol]
   Genes: (PP_5168 and PP_5171 and PP_5170 and PP_5169) or (PP_5168 and PP_5170 and PP_5169 and PP_4305)

50. thiosulfate transport via ABC system periplasm, EC 3.6.3.25
   ATP [cytosol] + H2O [cytosol] + Thiosulfate [compartment p] => ADP [cytosol] + H+ [cytosol] + Phosphate [cytosol] + Thiosulfate [cytosol]
   Genes: (PP_5168 and PP_5171 and PP_5170 and PP_5169) or (PP_5168 and PP_5170 and PP_5169 and PP_4305)

51. tungstate transport via ABC system periplasm, EC 3.6.3.55
   ATP [cytosol] + H2O [cytosol] + Tungstate [compartment p] => ADP [cytosol] + H+ [cytosol] + Phosphate [cytosol] + Tungstate [cytosol]
   Genes: PP_3828 and PP_3829 and PP_3830

52. arsenate reductase, EC 1.20.4.1
   Arsenate + 2 Reduced glutathione => Arsenite + Oxidized glutathione + H2O  (cytosol)
   Genes: PP_2716 or 12633_01215

53. Cadmium Cd2 ABC transporter periplasm, EC 3.6.3.3, 3.6.3.46
   ATP [cytosol] + Cadmium [cytosol] + H2O [cytosol] => ADP [cytosol] + Cadmium [compartment p] + H+ [cytosol] + Phosphate [cytosol]
   Genes: PP_5139

54. cadmium 2 transport in via permease no H
   Cadmium [compartment p] => Cadmium [cytosol]

55. cadmium Cd2 transport out via proton antiport periplasm
   Cadmium [cytosol] + H+ [compartment p] => Cadmium [compartment p] + H+ [cytosol]
   Genes: PP_4774

56. cobalt Co2 transport out via proton antiport periplasm
   Co2+ [cytosol] + H+ [compartment p] => Co2+ [compartment p] + H+ [cytosol]
   Genes: PP_4774

57. cobalt transport in via permease no H
   Co2+ [compartment p] => Co2+ [cytosol]
   Genes: PP_2955 or PP_1843

58. Copper Cu2 ABC transporter periplasm, EC 3.6.3, 3.6.3.4
   ATP [cytosol] + Copper [cytosol] + H2O [cytosol] => ADP [cytosol] + Copper [compartment p] + H+ [cytosol] + Phosphate [cytosol]
   Genes: PP_0586

59. copper transport in via permease no H
   Copper [compartment p] => Copper [cytosol]

60. Potassium ABC transporter periplasm, EC 3.6.3.10, 3.6.3.12
   ATP [cytosol] + H2O [cytosol] + Potassium [compartment p] => ADP [cytosol] + H+ [cytosol] + Potassium [cytosol] + Phosphate [cytosol]
   Genes: PP_4161 and PP_4160 and PP_4159

61. potassium transport out via proton antiport periplasm
   H+ [compartment p] + Potassium [cytosol] => H+ [cytosol] + Potassium [compartment p]
   Genes: PP_5246 or PP_5066 or (PP_2230 and PP_2229 and PP_2228 and PP_2227 and PP_2226 and PP_2225)

62. potassium transport in via proton symport periplasm
   H+ [compartment p] + Potassium [compartment p] => H+ [cytosol] + Potassium [cytosol]
   Genes: PP_1200 or (PP_0065 and PP_4507)

63. manganese Mn2 transport out via proton antiport periplasm
   H+ [compartment p] + Manganese [cytosol] => H+ [cytosol] + Manganese [compartment p]
   Genes: PP_4774

64. manganese transport via ABC system periplasm, EC 3.6.3.35
   ATP [cytosol] + H2O [cytosol] + Manganese [compartment p] => ADP [cytosol] + H+ [cytosol] + Manganese [cytosol] + Phosphate [cytosol]
   Genes: PP_3801 and PP_3802 and PP_3803

65. nickle Ni2 transport out via proton antiport periplasm
   H+ [compartment p] + Nickel [cytosol] => H+ [cytosol] + Nickel [compartment p]
   Genes: PP_4774

66. nickel 2 transport in via permease no H
   Nickel [compartment p] => Nickel [cytosol]
   Genes: PP_1843

67. selenate glutathione reductase
   4 Reduced glutathione + 2 H+ + Selenite => Selenodiglutathione + Oxidized glutathione + 3 H2O  (cytosol)

68. selenate glutathione reductase II
   Selenodiglutathione + H+ + NADPH => Glutathiolselenolate + Reduced glutathione + NADP+  (cytosol)

69. selenate glutathione reductase III
   Glutathiolselenolate + NADPH => Reduced glutathione + NADP+ + Selenide  (cytosol)

70. Zinc Zn2 ABC transporter efflux periplasm, EC 3.6.3.5
   ATP [cytosol] + H2O [cytosol] + Zinc [cytosol] => ADP [cytosol] + H+ [cytosol] + Phosphate [cytosol] + Zinc [compartment p]
   Genes: PP_5139

71. zinc Zn2 transport via ABC system periplasm, EC 3.6.3.5
   ATP [cytosol] + H2O [cytosol] + Zinc [compartment p] => ADP [cytosol] + H+ [cytosol] + Phosphate [cytosol] + Zinc [cytosol]
   Genes: (PP_0120 and PP_0117 and PP_0118) or (PP_3801 and PP_3802 and PP_3803)

72. zinc Zn2 transport out via proton antiport periplasm
   H+ [compartment p] + Zinc [cytosol] => H+ [cytosol] + Zinc [compartment p]
   Genes: PP_4774

Subsystem: Inorganic Ion Transport and Metabolism